One subsystem of Path2Models BMID000000141468, a genome-scale metabolic model of Caenorhabditis elegans: 7 reactions and 5 genes.
The model assigns no subsystems; reactions are grouped by the KEGG pathway of their KEGG reaction, so a group may be only a fragment of its pathway. Arrows are two-way because the pipeline did not curate directions.

reaction | equation | compartment | EC | gene rule | PMID
L-tyrosine:2-oxoglutarate aminotransferase | 2-oxoglutarate + L-tyrosine zwitterion ⇌ 3-(4-hydroxyphenyl)pyruvate + L-glutamate | intracellular | 2.6.1.1, 2.6.1.5, 2.6.1.57, 2.6.1.9 | CELE_F42D1_2 or CELE_C14E2_2 or CELE_C14F11_1 or CELE_C44E4_3 or CELE_T01C8_5 | -
L-Tyrosine:oxygen oxidoreductase (deaminating) | H(+) + H2O + dioxygen + L-tyrosine zwitterion ⇌ H(+) + NH4(+) + 3-(4-hydroxyphenyl)pyruvate + hydrogen peroxide | intracellular | 1.4.3.2 | CELE_C14E2_2 or CELE_C14F11_1 or CELE_C44E4_3 or CELE_F42D1_2 or CELE_T01C8_5 | -
L-tyrosine:pyruvate aminotransferase | pyruvate + L-tyrosine zwitterion ⇌ 3-(4-hydroxyphenyl)pyruvate + L-alanine zwitterion | intracellular | 2.6.1.58 | CELE_C14E2_2 or CELE_C14F11_1 or CELE_C44E4_3 or CELE_F42D1_2 or CELE_T01C8_5 | -
L-phenylalanine:pyruvate aminotransferase | pyruvate + L-phenylalanine ⇌ keto-phenylpyruvate + L-alanine zwitterion | intracellular | 2.6.1.58 | CELE_C14E2_2 or CELE_C14F11_1 or CELE_C44E4_3 or CELE_F42D1_2 or CELE_T01C8_5 | -
L-Phenylalanine:2-oxoglutarate aminotransferase | 2-oxoglutarate + L-phenylalanine ⇌ keto-phenylpyruvate + L-glutamate | intracellular | 2.6.1.1, 2.6.1.24, 2.6.1.42, 2.6.1.5, 2.6.1.57, 2.6.1.58, 2.6.1.60, 2.6.1.7, 2.6.1.9 | CELE_F42D1_2 or CELE_C14E2_2 or CELE_C14F11_1 or CELE_C44E4_3 or CELE_T01C8_5 | -
L-phenylalanine:NAD+ oxidoreductase (deaminating) | H2O + NAD(+) + L-phenylalanine ⇌ H(+) + NADH(2-) + NH4(+) + keto-phenylpyruvate | intracellular | 1.4.1.20, 1.4.1.9 | CELE_C14E2_2 or CELE_C14F11_1 or CELE_C44E4_3 or CELE_F42D1_2 or CELE_T01C8_5 | -
L-Phenylalanine:oxygen oxidoreductase (deaminating) | H2O + dioxygen + L-phenylalanine ⇌ NH4(+) + keto-phenylpyruvate + hydrogen peroxide | intracellular | 1.4.3.2 | CELE_C14E2_2 or CELE_C14F11_1 or CELE_C44E4_3 or CELE_F42D1_2 or CELE_T01C8_5 | -

Genes: CELE_F42D1_2, CELE_C14E2_2, CELE_C14F11_1, CELE_C44E4_3, CELE_T01C8_5

Subsystem: Phenylalanine, tyrosine and tryptophan biosynthesis